Bacteroides_carvme_gapfilled_arul (Aruldoss-Immanuel/Community_model): Starch and sucrose metabolism
Organism: an organism or community that the file does not name
5 reactions and 6 genes.
The model file names no subsystems; reactions are grouped by the subsystem or pathway that their identifiers have in BiGG, VMH, KEGG or MetaCyc, so a group may be only a fragment of its pathway.

1. Beta-glucosidase (BGLA), EC 3.2.1.21, 3.2.1.74
   Cellobiose + H2O <=> 2 D-Glucose  (cytosol)
   Genes: QMW85713_1 or QMW89257_1
   KEGG R00306, R06104; MetaNetX MNXR96241

2. Maltose 6  phosphate glucosidase (MAL6PG), EC 3.2.1.122
   H2O + Maltose 6'-phosphate <=> D-Glucose 6-phosphate + D-Glucose  (cytosol)
   Rhea 20421, 20422; KEGG R00838, R06115; MetaNetX MNXR101336

3. Alpha glucosidase (MALT), EC 3.2.1.20
   H2O + Maltose => 2 D-Glucose  (cytosol)
   Genes: QMW84610_1 or QMW86069_1 or QMW89162_1
   KEGG R00028; MetaNetX MNXR101350

4. Maltose phosphorylase (MPL), EC 2.4.1.8
   Maltose + Phosphate => Beta D Glucose 1 phosphate + D-Glucose  (cytosol)
   Rhea 21116, 21117; KEGG R01555, R06040; MetaNetX MNXR101717

5. MNXR86162 (PEPA)
   Maltose + Phosphate => H2O + Maltose 6'-phosphate  (cytosol)
   Genes: QMW88306_1

Genes: QMW85713_1, QMW89257_1, QMW84610_1, QMW86069_1, QMW89162_1, QMW88306_1